One subsystem of ModelinRefCondition_sqdg161_c (bgoli/cbmpy-dev), a genome-scale metabolic model of an organism or community that the file does not name: 3 reactions.
The model file names no subsystems; reactions are grouped by the subsystem or pathway that their identifiers have in BiGG, VMH, KEGG or MetaCyc, so a group may be only a fragment of its pathway.

1. GDP-L-fucose synthase, EC 1.1.1.271
   H+ + NADPH + GDP-4-dehydro-6-deoxy-D-mannose => NADP+ + GDP-L-fucose  (cytosol)

2. D-Fructose 1-phosphate D-glyceraldehyde-3-phosphate-lyase, EC 4.1.2.13
   D-Fructose 1-phosphate <=> D-Glyceraldehyde + Dihydroxyacetone phosphate  (cytosol)

3. mannose-1-phosphate guanylyltransferase, EC 2.7.7.13
   H+ + GTP + D-Mannose 1-phosphate => Diphosphate + GDP-D-mannose  (cytosol)

Subsystem: Fructose and mannose metabolism